Pathway: Biosynthesis of secondary metabolites - Lysinibacillus sp. MHQ-1
KEGG pathway lym01110
Organism: Lysinibacillus sp. MHQ-1 (Prokaryotes > Bacteria > Bacillati > Bacillota)
Genes are placed on KEGG's reference pathway by orthology. The organism may not use every step.
Only part of this genome's gene assignments is listed here.
Class: Pathway map

## Reactions
- Isochorismate <=> 2-Succinyl-5-enolpyruvyl-6-hydroxy-3-cyclohexene-1-carboxylate. Isochorismate + 2-Oxoglutarate <=> 2-Succinyl-5-enolpyruvyl-6-hydroxy-3-cyclohexene-1-carboxylate + CO2 (R08165, EC 2.2.1.9). Catalysed by 2-succinyl-5-enolpyruvyl-6-hydroxy-3-cyclohexene-1-carboxylate synthase: menD (OL548_30990).
- 5-Phospho-alpha-D-ribose 1-diphosphate <=> 1-(5-Phospho-D-ribosyl)-ATP. 1-(5-Phospho-D-ribosyl)-ATP + Diphosphate <=> ATP + 5-Phospho-alpha-D-ribose 1-diphosphate (R01071, EC 2.4.2.17). Catalysed by ATP phosphoribosyltransferase: hisG (OL548_32770).
- (S)-4-Amino-5-oxopentanoate <=> 5-Aminolevulinate. 5-Aminolevulinate <=> (S)-4-Amino-5-oxopentanoate (R02272, EC 5.4.3.8). Catalysed by glutamate-1-semialdehyde 2,1-aminomutase: hemL (OL548_28940).
- Glycine <=> Ammonia. Glycine + Tetrahydrofolate + NAD+ <=> 5,10-Methylenetetrahydrofolate + Ammonia + CO2 + NADH + H+ (R01221, EC 1.4.1.27). Catalysed by glycine cleavage system P protein (glycine dehydrogenase) subunit 1: gcvPA (OL548_26930).
- 2-Phospho-4-(cytidine 5'-diphospho)-2-C-methyl-D-erythritol <=> 2-C-Methyl-D-erythritol 2,4-cyclodiphosphate. 2-Phospho-4-(cytidine 5'-diphospho)-2-C-methyl-D-erythritol <=> 2-C-Methyl-D-erythritol 2,4-cyclodiphosphate + CMP (R05637, EC 4.6.1.12). Catalysed by 2-C-methyl-D-erythritol 2,4-cyclodiphosphate synthase: ispF (OL548_04120).
- O-Acetyl-L-serine + Hydrogen sulfide <=> L-Cysteine. O-Acetyl-L-serine + Hydrogen sulfide <=> L-Cysteine + Acetate (R00897, EC 2.5.1.47). Catalysed by cysteine synthase: cysK (OL548_05725).
- CDP-diacylglycerol <=> Phosphatidylserine. CDP-diacylglycerol + L-Serine <=> CMP + Phosphatidylserine (R01800, EC 2.7.8.8). Catalysed by CDP-diacylglycerol---serine O-phosphatidyltransferase: pssA (OL548_28230).
- D-Ribulose 5-phosphate <=> D-Xylulose 5-phosphate (R01529, EC 5.1.3.1). Catalysed by ribulose-phosphate 3-epimerase: rpe (OL548_12225).
- D-Ribose 5-phosphate <=> D-Ribulose 5-phosphate (R01056, EC 5.3.1.6). Catalysed by ribose 5-phosphate isomerase B: rpiB (OL548_08970).
- 5'-Phosphoribosylglycinamide <=> 5'-Phosphoribosyl-N-formylglycinamide. 10-Formyltetrahydrofolate + 5'-Phosphoribosylglycinamide <=> Tetrahydrofolate + 5'-Phosphoribosyl-N-formylglycinamide (R04325, EC 2.1.2.2). Catalysed by phosphoribosylglycinamide formyltransferase 1: purN (OL548_00815).
- 5-Carboxyamino-1-(5-phospho-D-ribosyl)imidazole <=> 1-(5-Phospho-D-ribosyl)-5-amino-4-imidazolecarboxylate (R07405, EC 5.4.99.18). Catalysed by 5-(carboxyamino)imidazole ribonucleotide mutase: purE (OL548_00860).

## Modules complete in this genome
- Cysteine biosynthesis, serine => cysteine (M00021)
